One subsystem of Model Exported from COBRA Toolbox (hongzhonglu/yeast_GEM_multi_omics_analysis), a genome-scale metabolic model of Saccharomyces cerevisiae S288C: 19 reactions and 11 genes.

- H+ + S-adenosyl-L-methionine => carbon dioxide + S-adenosylmethioninamine in the cytoplasm. adenosylmethionine decarboxylase, encoded by SPE2.
- S-adenosylmethioninamine + spermidine => 5'-S-methyl-5'-thioadenosine + H+ + spermine in the cytoplasm. spermine synthase, encoded by SPE4.
- H2O + oxygen + spermine => 3-aminopropanal + hydrogen peroxide + spermidine in the cytoplasm. poylamine oxidase, encoded by FMS1.
- H2O + spermidine + ubiquinone-6 => 4-aminobutanal + trimethylenediamine + ubiquinol-6 in the cytoplasm. deoxyhypusine synthase, cytosolic/mitochondrial, encoded by DYS1.
- acetyl-CoA + spermidine => coenzyme A + H+ + N(1)-acetylspermidine in the cytoplasm. spermidine acetyltransferase, no gene assigned.
- acetyl-CoA + spermine => coenzyme A + H+ + N(1)-acetylspermine in the cytoplasm. diamine transaminase, encoded by PAA1.
- 4-aminobutanal + H2O + NAD => gamma-aminobutyrate + 2 H+ + NADH in the cytoplasm. Aminobutyraldehyde dehydrogenase, encoded by ALD4.
- 2-oxoglutarate + erythro-4-hydroxy-L-glutamic acid => 4-hydroxy-2-oxoglutarate + L-glutamate in the cytoplasm. L-erythro-4-hydroxyglutamate:2-oxoglutarate aminotransferase, encoded by AAT2.
- ATP + L-glutamate => ADP + L-gamma-glutamyl phosphate in the cytoplasm. glutamate 5-kinase, encoded by PRO1.
- H+ + L-gamma-glutamyl phosphate + NADPH => L-glutamic 5-semialdehyde + NADP(+) + phosphate in the cytoplasm. glutamate-5-semialdehyde dehydrogenase, encoded by PRO2.
- L-glutamic 5-semialdehyde <=> 1-pyrroline-5-carboxylate + H+ + H2O in the cytoplasm. L-glutamate 5-semialdehyde dehydratase, no gene assigned.
- 1-pyrroline-5-carboxylate + 2 H+ + NADPH => L-proline + NADP(+) in the cytoplasm. pyrroline-5-carboxylate reductase, encoded by PRO3.
- 2-oxoglutarate + erythro-4-hydroxy-L-glutamic acid => 4-hydroxy-2-oxoglutarate + L-glutamate in the cytoplasm. L-erythro-4-hydroxyglutamate:2-oxoglutarate aminotransferase, encoded by AAT2.
- 2-oxoglutarate + ornithine => L-glutamate + L-glutamic 5-semialdehyde in the cytoplasm. ornithine transaminase, encoded by CAR2.
- 1-pyrroline-3-hydroxy-5-carboxylic acid + H+ + H2O => L-4-hydroxyglutamic semialdehyde in the cytoplasm. L-1-pyrroline-3-hydroxy-5-carboxylate spontaneous conversion to L-4-hydroxyglutamate semialdehyde, no gene assigned.
- N-phosphocreatine => phosphate + creatinine in the cytoplasm. R07420, no gene assigned.
- ADP + H+ + N(omega)-phospho-L-arginine <=> ATP + L-arginine in the cytoplasm. ATP:L-arginine Nomega-phosphotransferase, no gene assigned.
- 1-pyrroline-3-hydroxy-5-carboxylic acid + 2 H+ + NADPH => NADP(+) + trans-4-hydroxy-L-proline in the cytoplasm. L-hydroxyproline reductase (NADP), encoded by PRO3.
- NAD + trans-4-hydroxy-L-proline <=> 1-pyrroline-3-hydroxy-5-carboxylic acid + 2 H+ + NADH in the cytoplasm. trans-4-hydroxy-L-proline dehydrogenase, encoded by PRO3. New rxns from databases curation (PR #304)

Subsystem: Arginine and proline metabolism